KBase model GCF_000010165.1: Ubiquinone and other terpenoid-quinone biosynthesis
Organism: Brevibacillus brevis NBRC 100599
13 reactions and 19 genes.
The model file names no subsystems; reactions are grouped by the subsystem or pathway that their identifiers have in BiGG, VMH, KEGG or MetaCyc, so a group may be only a fragment of its pathway.

- 2-Oxoglutarate + L-Tyrosine <=> L-Glutamate + p-hydroxyphenylpyruvate in the cytosol. L-Tyrosine:2-oxoglutarate aminotransferase (EC 2.6.1.1, 2.6.1.5, 2.6.1.57), encoded by (BBR47_RS22710 and BBR47_RS04585 and BBR47_RS05930 and BBR47_RS16135 and BBR47_RS25850 and BBR47_RS24335 and BBR47_RS21750 and BBR47_RS08215 and BBR47_RS25170 and BBR47_RS24220 and BBR47_RS22225 and BBR47_RS06080 and BBR47_RS22025 and BBR47_RS14435 and BBR47_RS15570 and BBR47_RS24550 and BBR47_RS07445) or BBR47_RS12665.
- O2 + p-hydroxyphenylpyruvate <=> CO2 + Homogentisate in the cytosol. 4-Hydroxyphenylpyruvate:oxygen oxidoreductase (hydroxylating,decarboxylating) (EC 1.13.11.27), encoded by BBR47_RS21800.
- Chorismate => Isochorismate in the cytosol. Chorismate hydroxymutase (EC 5.4.4.2, 5.4.99.6), no gene assigned.
- S-Adenosyl-L-methionine + 2-Octaprenyl-6-methoxy-1,4-benzoquinone => S-Adenosyl-homocysteine + H+ + 2-Octaprenyl-3-methyl-6-methoxy-1,4-benzoquinone in the cytosol. rxn03397_c0 (EC 2.1.1.201), no gene assigned.
- NADPH + O2 + H+ + 2-Octaprenyl-3-methyl-6-methoxy-1,4-benzoquinone => H2O + NADP + 2-Octaprenyl-3-methyl-5-hydroxy-6-methoxy-1,4-benzoquinone in the cytosol. 2-Octaprenyl-3-methyl-6-methoxy-1,4-benzoquinone ,NADPH2:oxygen oxidoreductase (EC 1.14.13.-), no gene assigned.
- S-Adenosyl-L-methionine + 2-Octaprenyl-3-methyl-5-hydroxy-6-methoxy-1,4-benzoquinone => S-Adenosyl-homocysteine + H+ + Ubiquinone-8 in the cytosol. 3-demethylubiquinone-9 3-o-methyltransferase (EC 2.1.1.64), no gene assigned.
- Chorismate => Pyruvate + 4-Hydroxybenzoate in the cytosol. chorismate pyruvate-lyase (4-hydroxybenzoate-forming) (EC 4.1.3.40), no gene assigned.
- 4-Hydroxybenzoate + Farnesylfarnesylgeraniol => PPi + H+ + 3-Octaprenyl-4-hydroxybenzoate in the cytosol. all-trans-octaprenyl-diphosphate:4-hydroxybenzoate 3-octaprenyltransferase (EC 2.5.1.-, 2.5.1.39), no gene assigned.
- H+ + 3-Octaprenyl-4-hydroxybenzoate => CO2 + 2-Octaprenylphenol in the cytosol. 3-octaprenyl-4-hydroxybenzoate carboxy-lyase (EC 4.1.1.-), no gene assigned.
- S-Adenosyl-L-methionine + 2-Octaprenyl-6-hydroxyphenol => S-Adenosyl-homocysteine + H+ + 2-Octaprenyl-6-methoxyphenol in the cytosol. S-adenosyl-L-methionine:3-(all-trans-octaprenyl)benzene-1,2-diol 2-O-methyltransferase (EC 2.1.1.222), no gene assigned.
- SHCHC => H2O + Succinylbenzoate in the cytosol. (1R,6R)-6-hydroxy-2-succinylcyclohexa-2,4-diene-1-carboxylate hydrolyase (2-succinylbenzoate-forming) (EC 4.2.1.113), no gene assigned.
- ATP + CoA + Succinylbenzoate => PPi + AMP + H+ + Succinylbenzoyl-CoA in the cytosol. O-Succinylbenzoate:CoA ligase (AMP-forming) (EC 6.2.1.26), no gene assigned.
- Succinylbenzoyl-CoA => CoA + 1-4-Dihydroxy-2-naphthoate in the cytosol. O-Succinylbenzoyl-CoA 1,4-dihydroxy-2-naphthoate-lyase (EC 4.1.3.36), no gene assigned.

Genes: BBR47_RS22710, BBR47_RS04585, BBR47_RS05930, BBR47_RS16135, BBR47_RS25850, BBR47_RS24335, BBR47_RS21750, BBR47_RS08215, BBR47_RS25170, BBR47_RS24220, BBR47_RS22225, BBR47_RS06080, BBR47_RS22025, BBR47_RS14435, BBR47_RS15570, BBR47_RS24550, BBR47_RS07445, BBR47_RS12665, BBR47_RS21800